recon3d_qflux (kemplab/FBA-pipeline): Eicosanoid metabolism (part 2 of 2)
Organism: Homo sapiens
284 reactions and 97 genes.

reaction | equation | compartment | EC | gene rule | PMID
RE3573X: 3-Hydroxyacyl Coenzyme A Dehydrogenase | H+ + NADH + 16,18-Oxo-18 Coenzyme A-Dinor-Lte4 <-> NAD+ + 16(S)-Hydroxy-18-Oxo-18 Coenzyme A-Lte4 | peroxisome | 1.1.1.35 | (EHHADH) or (HSD17B4) | -
RE3011M: Alcohol Dehydrogenase | NAD+ + W-Hydroxyl Leukotriene B4 <-> H+ + NADH + 20-Oxo-Leukotriene B4 | mitochondrion | 1.1.1.1 | ADHFE1 | -
RE3012M: Aldehyde Dehydrogenase (NAD+) | H2O + NAD+ + 20-Oxo-Leukotriene B4 <-> 2 H+ + NADH + W-Carboxy Leukotriene B4 | mitochondrion | 1.2.1.3 | (ALDH2) or (ALDH1B1) or (ALDH7A1) | -
RE3562M: Long-Chain-Fatty-Acid- Coenzyme A Ligase | CoA + ATP + W-Carboxy Leukotriene B4 <-> AMP + Diphosphate + 20 Coenzyme A-20-Oxo-Leukotriene B4 | mitochondrion | 6.2.1.3 | (ACSL1) or (ACSL3) or (ACSL4) or (ACSL6) or (ACSL5) | -
RE3561M: Acyl Coenzyme A Oxidase | Oxygen + 20 Coenzyme A-20-Oxo-Leukotriene B4 -> Hydrogen Peroxide + 18E-20-Oxo-20 Coenzyme A-Ltb4 | mitochondrion | 1.3.3.6 | ACOX1 | -
RE3563M: Enoyl Coenzyme A Hydratase | H2O + 18E-20-Oxo-20 Coenzyme A-Ltb4 <-> 20 Coenzyme A-20-Oxo-18R-Hydroxyleucotriene B4 | mitochondrion | 4.2.1.17 | (ECHS1) or (EHHADH) or (HADHA) or (HADHB) | -
RE3564M: 3-Hydroxyacyl Coenzyme A Dehydrogenase | NAD+ + 20 Coenzyme A-20-Oxo-18R-Hydroxyleucotriene B4 <-> H+ + NADH + 18,20-Dioxo-20 Coenzyme A-Leukotriene B4 | mitochondrion | 1.1.1.35 | (EHHADH) or (HSD17B10) or (HADH) or (HSD17B4) | -
RE3597M: Carbonyl Reductase (NADPH) | H+ + NADPH + W-Carboxy Leukotriene B4 <-> NADP+ + 20-COOH-10,11-Dihydro-Leukotriene B4 | mitochondrion | 1.1.1.184 | DHRS4 | -
RE3012C: Aldehyde Dehydrogenase (NAD+) | H2O + NAD+ + 20-Oxo-Leukotriene B4 <-> 2 H+ + NADH + W-Carboxy Leukotriene B4 | cytosol | 1.2.1.3 | (ALDH3A1) or (ALDH9A1) | -
RE3562C: Long-Chain-Fatty-Acid- Coenzyme A Ligase | ATP + CoA + W-Carboxy Leukotriene B4 <-> AMP + Diphosphate + 20 Coenzyme A-20-Oxo-Leukotriene B4 | cytosol | 6.2.1.3 | ACSL6 | -
RE3014C: Leukotriene-B4 20-Monooxygenase | Oxygen + H+ + NADPH + W-Hydroxyl Leukotriene B4 -> H2O + NADP+ + 20-Dihydroxyleukotriene B4 | cytosol | 1.14.13.30 | - | -
RE3015C: Leukotriene-B4 20-Monooxygenase | Oxygen + H+ + NADPH + 20-Dihydroxyleukotriene B4 -> H2O + NADP+ + 20-Trihydroxy-Leukotriene-B4 | cytosol | 1.14.13.30 | - | -
RE3307C: Carbonyl Reductase (NADPH) | NADP+ + 6-Trans-Leukotriene B4 (5S,12R-Dihydroxy-6E,8E,10E,14Z-Eicosatetraenoic Acid) <-> H+ + NADPH + 5-Oxo-6-Trans-Leukotriene B4 | cytosol | 1.1.1.184 | (CBR1) or (CBR3) | -
RE3307M: Carbonyl Reductase (NADPH) | NADP+ + 6E-12-Epi-Leukotriene B4 (5S,12S-Dihydroxy-6E,8E,10E,14Z-Eicosatetraenoic Acid) <-> H+ + NADPH + 5-Oxo-6E-12-Epi-Leukotriene B4 | mitochondrion | 1.1.1.184 | DHRS4 | -
RE3308M: Unspecific Monooxygenase | H+ + NADPH + 5-Oxo-6E-12-Epi-Leukotriene B4 <-> NADP+ + 6,7-Dihydro-5-Oxo-12-Epi-Leukotriene B | mitochondrion | 1.14.14.1 | - | -
RE3335M: Long-Chain-Fatty-Acid- Coenzyme A Ligase | CoA + ATP + 6,7-Dihydro-5-Oxo-12-Epi-Leukotriene B <-> AMP + Diphosphate + 5-Oxo-12(R)-Hydroxy-Eicosa-8E,10E,14Z-Trienoyl Coenzyme A | mitochondrion | 6.2.1.3 | (ACSL1) or (ACSL3) or (ACSL4) or (ACSL6) or (ACSL5) | -
RE3334M: Acyl Coenzyme A Oxidase | Oxygen + 5-Oxo-12(R)-Hydroxy-Eicosa-8E,10E,14Z-Trienoyl Coenzyme A -> Hydrogen Peroxide + 5-Oxo-12(R)-Hydroxy-Eicosa-2E,8E,10E,14Z-Tetraenoyl Coenzyme A | mitochondrion | 1.3.3.6 | ACOX1 | -
RE3337M: Enoyl Coenzyme A Hydratase | H2O + 5-Oxo-12(R)-Hydroxy-Eicosa-2E,8E,10E,14Z-Tetraenoyl Coenzyme A <-> 3(S),12(R)-Dihydroxy-5-Oxo-Eicosa-8E,10E,14Z-Trienoyl Coenzyme A | mitochondrion | 4.2.1.17 | (ECHS1) or (EHHADH) or (HADHA) or (HADHB) | -
RE3338M: 3-Hydroxyacyl Coenzyme A Dehydrogenase | NAD+ + 3(S),12(R)-Dihydroxy-5-Oxo-Eicosa-8E,10E,14Z-Trienoyl Coenzyme A <-> H+ + NADH + 3,5-Dioxo-12(R)-Hydroxy-Eicosa-8E,10E,14Z-Trienoyl Coenzyme A | mitochondrion | 1.1.1.35 | (EHHADH) or (HSD17B10) or (HADH) or (HSD17B4) | -
RE3345M: Long-Chain-Fatty-Acid- Coenzyme A Ligase | CoA + ATP + 6,7-Dihydro-5-Oxo-12-Epi-Leukotriene B <-> AMP + Diphosphate + 5-Oxo-12(S)-Hydroxy-Eicosa-8E,10E,14Z-Trienoyl Coenzyme A | mitochondrion | 6.2.1.3 | (ACSL1) or (ACSL3) or (ACSL4) or (ACSL6) or (ACSL5) | -
RE3341M: Acyl Coenzyme A Oxidase | Oxygen + 5-Oxo-12(S)-Hydroxy-Eicosa-8E,10E,14Z-Trienoyl Coenzyme A -> Hydrogen Peroxide + 5-Oxo-12(S)-Hydroxy-Eicosa-2E,8E,10E,14Z-Tetraenoyl Coenzyme A | mitochondrion | 1.3.3.6 | ACOX1 | -
RE3344M: Enoyl Coenzyme A Hydratase | H2O + 5-Oxo-12(S)-Hydroxy-Eicosa-2E,8E,10E,14Z-Tetraenoyl Coenzyme A <-> 3(S),12(S)-Dihydroxy-5-Oxo-Eicosa-8E,10E,14Z-Trienoyl Coenzyme A | mitochondrion | 4.2.1.17 | (ECHS1) or (EHHADH) or (HADHA) or (HADHB) | -
RE3340M: 3-Hydroxyacyl Coenzyme A Dehydrogenase | NAD+ + 3(S),12(S)-Dihydroxy-5-Oxo-Eicosa-8E,10E,14Z-Trienoyl Coenzyme A <-> H+ + NADH + 3,5-Dioxo-12(S)-Hydroxy-Eicosa-8E,10E,14Z-Trienoyl Coenzyme A | mitochondrion | 1.1.1.35 | (EHHADH) or (HSD17B10) or (HADH) or (HSD17B4) | -
RE3307X: Carbonyl Reductase (NADPH) | NADP+ + 6E-12-Epi-Leukotriene B4 (5S,12S-Dihydroxy-6E,8E,10E,14Z-Eicosatetraenoic Acid) <-> H+ + NADPH + 5-Oxo-6E-12-Epi-Leukotriene B4 | peroxisome | 1.1.1.184 | DHRS4 | -
RE3308X: Unspecific Monooxygenase | H+ + NADPH + 5-Oxo-6E-12-Epi-Leukotriene B4 <-> NADP+ + 6,7-Dihydro-5-Oxo-12-Epi-Leukotriene B | peroxisome | 1.14.14.1 | - | -
RE3335X: Long-Chain-Fatty-Acid- Coenzyme A Ligase | CoA + ATP + 6,7-Dihydro-5-Oxo-12-Epi-Leukotriene B <-> AMP + Diphosphate + 5-Oxo-12(R)-Hydroxy-Eicosa-8E,10E,14Z-Trienoyl Coenzyme A | peroxisome | 6.2.1.3 | (SLC27A2) or (ACSL1) or (ACSL3) or (ACSL4) or (ACSL6) or (ACSL5) | -
RE3334X: Acyl Coenzyme A Oxidase | Oxygen + 5-Oxo-12(R)-Hydroxy-Eicosa-8E,10E,14Z-Trienoyl Coenzyme A -> Hydrogen Peroxide + 5-Oxo-12(R)-Hydroxy-Eicosa-2E,8E,10E,14Z-Tetraenoyl Coenzyme A | peroxisome | 1.3.3.6 | (ACAA1) or (ACOX1) or (ACOX2) or (ACOX3) | -
RE3337X: Enoyl Coenzyme A Hydratase | H2O + 5-Oxo-12(R)-Hydroxy-Eicosa-2E,8E,10E,14Z-Tetraenoyl Coenzyme A <-> 3(S),12(R)-Dihydroxy-5-Oxo-Eicosa-8E,10E,14Z-Trienoyl Coenzyme A | peroxisome | 4.2.1.17 | EHHADH | -
RE3338X: 3-Hydroxyacyl Coenzyme A Dehydrogenase | NAD+ + 3(S),12(R)-Dihydroxy-5-Oxo-Eicosa-8E,10E,14Z-Trienoyl Coenzyme A <-> H+ + NADH + 3,5-Dioxo-12(R)-Hydroxy-Eicosa-8E,10E,14Z-Trienoyl Coenzyme A | peroxisome | 1.1.1.35 | (EHHADH) or (HSD17B4) | -
RE3345X: Long-Chain-Fatty-Acid- Coenzyme A Ligase | CoA + ATP + 6,7-Dihydro-5-Oxo-12-Epi-Leukotriene B <-> AMP + Diphosphate + 5-Oxo-12(S)-Hydroxy-Eicosa-8E,10E,14Z-Trienoyl Coenzyme A | peroxisome | 6.2.1.3 | (SLC27A2) or (ACSL1) or (ACSL3) or (ACSL4) or (ACSL6) or (ACSL5) | -
RE3341X: Acyl Coenzyme A Oxidase | Oxygen + 5-Oxo-12(S)-Hydroxy-Eicosa-8E,10E,14Z-Trienoyl Coenzyme A -> Hydrogen Peroxide + 5-Oxo-12(S)-Hydroxy-Eicosa-2E,8E,10E,14Z-Tetraenoyl Coenzyme A | peroxisome | 1.3.3.6 | (ACAA1) or (ACOX1) or (ACOX2) or (ACOX3) | -
RE3344X: Enoyl Coenzyme A Hydratase | H2O + 5-Oxo-12(S)-Hydroxy-Eicosa-2E,8E,10E,14Z-Tetraenoyl Coenzyme A <-> 3(S),12(S)-Dihydroxy-5-Oxo-Eicosa-8E,10E,14Z-Trienoyl Coenzyme A | peroxisome | 4.2.1.17 | EHHADH | -
RE3340X: 3-Hydroxyacyl Coenzyme A Dehydrogenase | NAD+ + 3(S),12(S)-Dihydroxy-5-Oxo-Eicosa-8E,10E,14Z-Trienoyl Coenzyme A <-> H+ + NADH + 3,5-Dioxo-12(S)-Hydroxy-Eicosa-8E,10E,14Z-Trienoyl Coenzyme A | peroxisome | 1.1.1.35 | (EHHADH) or (HSD17B4) | -
RE3308C: Unspecific Monooxygenase | H+ + NADPH + 5-Oxo-6E-12-Epi-Leukotriene B4 <-> NADP+ + 6,7-Dihydro-5-Oxo-12-Epi-Leukotriene B | cytosol | 1.14.14.1 | - | -
RE3345C: Long-Chain-Fatty-Acid- Coenzyme A Ligase | ATP + CoA + 6,7-Dihydro-5-Oxo-12-Epi-Leukotriene B <-> AMP + Diphosphate + 5-Oxo-12(S)-Hydroxy-Eicosa-8E,10E,14Z-Trienoyl Coenzyme A | cytosol | 6.2.1.3 | ACSL6 | -
RE3308R: Unspecific Monooxygenase | H+ + NADPH + 5-Oxo-6E-12-Epi-Leukotriene B4 <-> NADP+ + 6,7-Dihydro-5-Oxo-12-Epi-Leukotriene B | endoplasmic reticulum | 1.14.14.1 | (CYP4F8) or (CYP1A1) or (CYP1A2) or (CYP1B1) or (CYP2A6) or (CYP2A7) or (CYP3A7) or (CYP2A13) or (CYP2B6) or (CYP2C8) or (CYP2C9) or (CYP2C18) or (CYP2D6) or (CYP2E1) or (CYP2F1) or (CYP2J2) or (CYP3A4) or (CYP3A5) or (CYP4B1) or (CYP19A1) or (CYP4Z1) or (CYP4X1) or (CYP2S1) or (CYP4F11) or (CYP3A43) or (CYP4F12) | -
RE3335R: Long-Chain-Fatty-Acid- Coenzyme A Ligase | ATP + CoA + 6,7-Dihydro-5-Oxo-12-Epi-Leukotriene B <-> AMP + Diphosphate + 5-Oxo-12(R)-Hydroxy-Eicosa-8E,10E,14Z-Trienoyl Coenzyme A | endoplasmic reticulum | 6.2.1.3 | (SLC27A2) or (ACSL1) or (ACSL3) or (ACSL4) or (ACSL6) or (ACSL5) | -
RE3345R: Long-Chain-Fatty-Acid- Coenzyme A Ligase | ATP + CoA + 6,7-Dihydro-5-Oxo-12-Epi-Leukotriene B <-> AMP + Diphosphate + 5-Oxo-12(S)-Hydroxy-Eicosa-8E,10E,14Z-Trienoyl Coenzyme A | endoplasmic reticulum | 6.2.1.3 | (SLC27A2) or (ACSL1) or (ACSL3) or (ACSL4) or (ACSL6) or (ACSL5) | -
RE3310C: Unspecific Monooxygenase | NADP+ + 6,7-Dihydro-Leukotriene B4 <-> H+ + NADPH + 6,7-Dihydro-5-Oxo-Leukotriene B4 | cytosol | 1.14.14.1 | - | -
RE3335C: Long-Chain-Fatty-Acid- Coenzyme A Ligase | ATP + CoA + 6,7-Dihydro-5-Oxo-Leukotriene B4 <-> AMP + Diphosphate + 5-Oxo-12(R)-Hydroxy-Eicosa-8E,10E,14Z-Trienoyl Coenzyme A | cytosol | 6.2.1.3 | ACSL6 | -
RE3310R: Unspecific Monooxygenase | NADP+ + 6,7-Dihydro-Leukotriene B4 <-> H+ + NADPH + 6,7-Dihydro-5-Oxo-Leukotriene B4 | endoplasmic reticulum | 1.14.14.1 | (CYP4F8) or (CYP1A1) or (CYP1A2) or (CYP1B1) or (CYP2A6) or (CYP2A7) or (CYP3A7) or (CYP2A13) or (CYP2B6) or (CYP2C8) or (CYP2C9) or (CYP2C18) or (CYP2D6) or (CYP2E1) or (CYP2F1) or (CYP2J2) or (CYP3A4) or (CYP3A5) or (CYP4B1) or (CYP19A1) or (CYP4Z1) or (CYP4X1) or (CYP2S1) or (CYP4F11) or (CYP3A43) or (CYP4F12) | -
RE3338C: 3-Hydroxyacyl Coenzyme A Dehydrogenase | NAD+ + 3(S),12(R)-Dihydroxy-5-Oxo-Eicosa-8E,10E,14Z-Trienoyl Coenzyme A <-> H+ + NADH + 3,5-Dioxo-12(R)-Hydroxy-Eicosa-8E,10E,14Z-Trienoyl Coenzyme A | cytosol | 1.1.1.35 | HSD17B10 | -
RE3339C: Palmitoyl Coenzyme A Hydrolase | H2O + 3-Oxo-10(R)-Hydroxy-Octadeca-6E,8E,12Z-Trienoyl Coenzyme A <-> H+ + CoA + 3-Oxo-10(R)-Hydroxy-Octadeca-6E,8E,12Z-Trienoate | cytosol | 3.1.2.2 | (BAAT) or (ACOT1) or (ACOT6) | -
RE3340C: 3-Hydroxyacyl Coenzyme A Dehydrogenase | NAD+ + 3(S),12(S)-Dihydroxy-5-Oxo-Eicosa-8E,10E,14Z-Trienoyl Coenzyme A <-> H+ + NADH + 3,5-Dioxo-12(S)-Hydroxy-Eicosa-8E,10E,14Z-Trienoyl Coenzyme A | cytosol | 1.1.1.35 | HSD17B10 | -
RE3343C: Palmitoyl Coenzyme A Hydrolase | H2O + 3-Oxo-10(S)-Hydroxy-Octadeca-6E,8E,12Z-Trienoyl Coenzyme A <-> H+ + CoA + 3-Oxo-10(S)-Hydroxy-Octadeca-6E,8E,12Z-Trienoate | cytosol | 3.1.2.2 | (BAAT) or (ACOT1) or (ACOT6) | -
RE3421M: RE3421 | Prostaglandin J2 <-> Delta12-Prostaglandin J2 | mitochondrion | 1.5.1.29 | - | -
RE3534M: Glutathione Transferase | Reduced Glutathione + Delta12-Prostaglandin J2 <-> S-(9-Deoxy-Delta9,12-Prostaglandin D2)-Glutathione | mitochondrion | 2.5.1.18 | (GSTZ1) or (GSTK1) or (MGST1) | -
RE3434R: Leukotriene-B4 20-Monooxygenase | Oxygen + H+ + NADPH + 10,11-Dihydro-12-Epi-Leukotriene B4 -> H2O + NADP+ + 20-Oh-10,11-Dihydro-Leukotriene B4 | endoplasmic reticulum | 1.14.13.30 | (CYP4F22) or (CYP4F3) or (CYP4F2) | -
RE3436R: Leukotriene-B4 20-Monooxygenase | Oxygen + H+ + NADPH + 20-Oh-10,11-Dihydro-Leukotriene B4 -> H2O + NADP+ + 10,11-Dihydro-20-Dihydroxy-Leukotriene B4 | endoplasmic reticulum | 1.14.13.30 | (CYP4F22) or (CYP4F3) or (CYP4F2) | -
RE3435R: Leukotriene-B4 20-Monooxygenase | Oxygen + H+ + NADPH + 10,11-Dihydro-20-Dihydroxy-Leukotriene B4 -> H2O + NADP+ + 10,11-Dihydro-20-Trihydroxy-Leukotriene B4 | endoplasmic reticulum | 1.14.13.30 | (CYP4F22) or (CYP4F3) or (CYP4F2) | -
RE3444C: Palmitoyl Coenzyme A Hydrolase | H2O + 3(S),10(R)-Oh-Octadeca-6-Trans-4,12-Cis-Trienoyl Coenzyme A <-> H+ + CoA + 3(S),10(R)-Oh-Octadeca-6-Trans-4,12-Cis-Trienoate | cytosol | 3.1.2.2 | (BAAT) or (ACOT1) or (ACOT6) | -
RE3446R: Long-Chain-Fatty-Acid- Coenzyme A Ligase | ATP + CoA + 10,11-Dihydro-12-Epi-Leukotriene B4 <-> AMP + Diphosphate + 10,11-Dihydro-Ltb4 Coenzyme A | endoplasmic reticulum | 6.2.1.3 | (SLC27A2) or (ACSL1) or (ACSL3) or (ACSL4) or (ACSL6) or (ACSL5) | -
RE3448C: 3-Hydroxyacyl Coenzyme A Dehydrogenase | NAD+ + 3(S),5(S),12(R)-Trihydroxy-Eicosa-8-Trans-6,14-Cis-Trienoyl Coenzyme A <-> H+ + NADH + 3-Oxo-5(S),12(R)-Dihydroxy-Eicosa-8-Trans-6,14-Cis-Trienoyl Coenzyme A | cytosol | 1.1.1.35 | HSD17B10 | -
RE3485C: Arachidonate 5-Lipoxygenase | Oxygen + Timnodonic Acid C20:5, N-3 -> 5-Hydroperoxy-Epa | cytosol | 1.13.11.34 | - | -
RE3486C: RE3486 | 5-Hydroperoxy-Epa <-> H2O + Leukotriene A5 | cytosol | 1.14.13.30 | - | -
RE3491C: Leukotriene-A4 Hydrolase | H2O + Leukotriene A5 <-> Leukotriene B5 | cytosol | 3.3.2.6 | - | -
RE3506C: Leukotriene-B4 20-Monooxygenase | Oxygen + H+ + NADPH + Leukotriene B5 -> H2O + NADP+ + 20-Hydroxy-Leukotriene B5 | cytosol | 1.14.13.30 | - | -
RE3492C: RE3492 | H2O + Leukotriene A5 <-> 5,12-Dihydroxy-6E-Ltb5 | cytosol | 1.3.3.6 | - | -
RE3495C: Leukotriene-C4 Synthase | Reduced Glutathione + Leukotriene A5 <-> Leukotriene C5 | cytosol | 4.4.1.20 | - | -
RE3494C: Gamma-Glutamyltransferase | H2O + Leukotriene C5 <-> L-Glutamate + Leukotriene D5 | cytosol | 2.3.2.2 | - | -
RE3493C: RE3493 | 2 H+ + 5-Hydroperoxy-Epa <-> H2O + (+-)-5-Hydroxy-6E,8Z,11Z,14Z,17Z-Eicosapentaenoic Acid | cytosol | 1.3.3.6 | - | -
RE3502C: Carbonyl Reductase (NADPH) | NADP+ + (+-)-5-Hydroxy-6E,8Z,11Z,14Z,17Z-Eicosapentaenoic Acid <-> H+ + NADPH + 5-Oxo-EPE | cytosol | 1.1.1.184 | (CBR1) or (CBR3) | -
RE3485N: Arachidonate 5-Lipoxygenase | Oxygen + Timnodonic Acid C20:5, N-3 -> 5-Hydroperoxy-Epa | nucleus | 1.13.11.34 | ALOX5 | -
RE3488C: Prostaglandin-Endoperoxide Synthase | Oxygen + Timnodonic Acid C20:5, N-3 -> 15(S)-Hydroperoxy-Epe | cytosol | 1.14.99.1 | - | -
RE3488N: Prostaglandin-Endoperoxide Synthase | Oxygen + Timnodonic Acid C20:5, N-3 -> 15(S)-Hydroperoxy-Epe | nucleus | 1.14.99.1 | (PTGS1) or (PTGS2) | -
RE3488R: Prostaglandin-Endoperoxide Synthase | Oxygen + Timnodonic Acid C20:5, N-3 -> 15(S)-Hydroperoxy-Epe | endoplasmic reticulum | 1.14.99.1 | (PTGS1) or (PTGS2) | -
RE3488X: Prostaglandin-Endoperoxide Synthase | Oxygen + Timnodonic Acid C20:5, N-3 -> 15(S)-Hydroperoxy-Epe | peroxisome | 1.14.99.1 | ACOX2 | -
RE3496C: Prostaglandin-E Synthase | Prostaglandin H3 <-> Prostaglandin-E3 | cytosol | 5.3.99.3 | - | -
RE3496N: Prostaglandin-E Synthase | Prostaglandin H3 <-> Prostaglandin-E3 | nucleus | 5.3.99.3 | PTGES3 | -
RE3498N: Arachidonate 5-Lipoxygenase | Oxygen + 15R-Hydroxy-5Z,8Z,11Z,13E,17Z-Eicosapentaenoic Acid -> H2O + 5(S),6(S)-Epoxy-15(R)-HEPE | nucleus | 1.13.11.34 | ALOX5 | -
RE3498R: Arachidonate 5-Lipoxygenase | Oxygen + 15R-Hydroxy-5Z,8Z,11Z,13E,17Z-Eicosapentaenoic Acid -> H2O + 5(S),6(S)-Epoxy-15(R)-HEPE | endoplasmic reticulum | 1.13.11.34 | - | -
RE3500R: Microsomal Epoxide Hydrolase | H2O + 5(S),6(S)-Epoxy-15(R)-HEPE <-> 15-Epi-Lipoxin B5 | endoplasmic reticulum | 3.3.2.9 | EPHX1 | -
RE3501R: Microsomal Epoxide Hydrolase | H2O + 5(S),6(S)-Epoxy-15(R)-HEPE <-> 15-Epi-Lipoxin A5 | endoplasmic reticulum | 3.3.2.9 | EPHX1 | -
RE3500C: Microsomal Epoxide Hydrolase | H2O + 5(S),6(S)-Epoxy-15(R)-HEPE <-> 15-Epi-Lipoxin B5 | cytosol | 3.3.2.9 | EPHX2 | -
RE3500X: Microsomal Epoxide Hydrolase | H2O + 5(S),6(S)-Epoxy-15(R)-HEPE <-> 15-Epi-Lipoxin B5 | peroxisome | 3.3.2.9 | EPHX2 | -
RE3501C: Microsomal Epoxide Hydrolase | H2O + 5(S),6(S)-Epoxy-15(R)-HEPE <-> 15-Epi-Lipoxin A5 | cytosol | 3.3.2.9 | EPHX2 | -
RE3501X: Microsomal Epoxide Hydrolase | H2O + 5(S),6(S)-Epoxy-15(R)-HEPE <-> 15-Epi-Lipoxin A5 | peroxisome | 3.3.2.9 | EPHX2 | -
RE3502X: Carbonyl Reductase (NADPH) | NADP+ + (+-)-5-Hydroxy-6E,8Z,11Z,14Z,17Z-Eicosapentaenoic Acid <-> H+ + NADPH + 5-Oxo-EPE | peroxisome | 1.1.1.184 | DHRS4 | -
RE3503C: Arachidonate 5-Lipoxygenase | Oxygen + 18R-Hydroxy-5Z,8Z,11Z,14Z,16E-Eicosapentaenoic Acid -> H2O + 5,6-Epoxy,18R-HEPE | cytosol | 1.13.11.34 | - | -
RE3499C: RE3499 | H2O + 5,6-Epoxy,18R-HEPE <-> 5,12,18R-TriHEPE | cytosol | 1.1.1.35 | - | -
RE3503N: Arachidonate 5-Lipoxygenase | Oxygen + 18R-Hydroxy-5Z,8Z,11Z,14Z,16E-Eicosapentaenoic Acid -> H2O + 5,6-Epoxy,18R-HEPE | nucleus | 1.13.11.34 | ALOX5 | -
RE3506R: Leukotriene-B4 20-Monooxygenase | Oxygen + H+ + NADPH + Leukotriene B5 -> H2O + NADP+ + 20-Hydroxy-Leukotriene B5 | endoplasmic reticulum | 1.14.13.30 | (CYP4F22) or (CYP4F3) or (CYP4F2) | -
RE3532C: Glutathione Transferase | Reduced Glutathione + 9-Deoxy-Delta12-Prostaglandin D2 <-> S-(9-Deoxy-Delta12-Prostaglandin D2)-Glutathione | cytosol | 2.5.1.18 | - | -
RE3537C: Prostaglandin-F Synthase | H+ + NADPH + S-(9-Deoxy-Delta12-Prostaglandin D2)-Glutathione <-> NADP+ + S-(11-Hydroxy-9-Deoxy-Delta12-Prostaglandin D2)-Glutathione | cytosol | 1.1.1.188 | - | -
RE3532M: Glutathione Transferase | Reduced Glutathione + 9-Deoxy-Delta12-Prostaglandin D2 <-> S-(9-Deoxy-Delta12-Prostaglandin D2)-Glutathione | mitochondrion | 2.5.1.18 | (GSTZ1) or (GSTK1) or (MGST1) | -
RE3533M: Glutathione Transferase | Reduced Glutathione + Prostaglandin J2 <-> S-(Prostaglandin J2)-Glutathione | mitochondrion | 2.5.1.18 | (GSTZ1) or (GSTK1) or (MGST1) | -
RE3550X: Leukotriene-E4 20-Monooxygenase | H+ + Oxygen + NADPH + Leukotriene E4 -> H2O + NADP+ + 20-Hydroxy-Leukotriene E4 | peroxisome | 1.14.13.34 | - | -
RE3551X: Alcohol Dehydrogenase | NAD+ + 20-Hydroxy-Leukotriene E4 <-> H+ + NADH + 20-Oxo-Leukotriene E4 | peroxisome | 1.1.1.1 | - | -
RE3552X: Aldehyde Dehydrogenase (NAD+) | NAD+ + H2O + 20-Oxo-Leukotriene E4 <-> 2 H+ + NADH + 20-Cooh-Leukotriene E4 | peroxisome | 1.2.1.3 | - | -
RE3577X: Long-Chain-Fatty-Acid- Coenzyme A Ligase | CoA + ATP + 20-Cooh-Leukotriene E4 <-> AMP + Diphosphate + Coenzyme A-20-Cooh-Lte4 | peroxisome | 6.2.1.3 | (SLC27A2) or (ACSL1) or (ACSL3) or (ACSL4) or (ACSL6) or (ACSL5) | -
RE3576X: Acyl Coenzyme A Oxidase | Oxygen + Coenzyme A-20-Cooh-Lte4 -> Hydrogen Peroxide + 18E-20-Oxo-20 Coenzyme A-Lte4 | peroxisome | 1.3.3.6 | (ACAA1) or (ACOX1) or (ACOX2) or (ACOX3) | -
RE3578X: Enoyl Coenzyme A Hydratase | H2O + 18E-20-Oxo-20 Coenzyme A-Lte4 <-> 18(R)-Hydroxy-20-Oxo-20 Coenzyme A-Lte4 | peroxisome | 4.2.1.17 | EHHADH | -
RE3572X: 3-Hydroxyacyl Coenzyme A Dehydrogenase | H+ + NADH + Coenzyme A-20-Cooh-18-Oxo-Lte4 <-> NAD+ + 18(R)-Hydroxy-20-Oxo-20 Coenzyme A-Lte4 | peroxisome | 1.1.1.35 | (EHHADH) or (HSD17B4) | -
RE3554C: Glutathione Transferase | Reduced Glutathione + Prostaglandin-A2 <-> S-(Prostaglandin A2)-Glutathione | cytosol | 2.5.1.18 | - | -
RE3554R: Glutathione Transferase | Reduced Glutathione + Prostaglandin-A2 <-> S-(Prostaglandin A2)-Glutathione | endoplasmic reticulum | 2.5.1.18 | (MGST1) or (MGST2) or (MGST3) | -
RE3557M: Glutathione Transferase | Reduced Glutathione + Prostaglandin-A1 <-> S-(Prostaglandin A1)-Glutathione | mitochondrion | 2.5.1.18 | (GSTZ1) or (GSTK1) or (MGST1) | -
RE3557R: Glutathione Transferase | Reduced Glutathione + Prostaglandin-A1 <-> S-(Prostaglandin A1)-Glutathione | endoplasmic reticulum | 2.5.1.18 | (MGST1) or (MGST2) or (MGST3) | -
RE3560C: Palmitoyl Coenzyme A Hydrolase | H2O + 18 Coenzyme A-18-Oxo-Dinorleukotriene B4 <-> H+ + CoA + Omega-Carboxy-Trinor-Leukotriene B4 | cytosol | 3.1.2.2 | (BAAT) or (ACOT1) or (ACOT6) | -
RE3562X: Long-Chain-Fatty-Acid- Coenzyme A Ligase | CoA + ATP + W-Carboxy Leukotriene B4 <-> AMP + Diphosphate + 20 Coenzyme A-20-Oxo-Leukotriene B4 | peroxisome | 6.2.1.3 | (SLC27A2) or (ACSL1) or (ACSL3) or (ACSL4) or (ACSL6) or (ACSL5) | -
RE3561X: Acyl Coenzyme A Oxidase | Oxygen + 20 Coenzyme A-20-Oxo-Leukotriene B4 -> Hydrogen Peroxide + 18E-20-Oxo-20 Coenzyme A-Ltb4 | peroxisome | 1.3.3.6 | (ACAA1) or (ACOX1) or (ACOX2) or (ACOX3) | -
RE3563X: Enoyl Coenzyme A Hydratase | H2O + 18E-20-Oxo-20 Coenzyme A-Ltb4 <-> 20 Coenzyme A-20-Oxo-18R-Hydroxyleucotriene B4 | peroxisome | 4.2.1.17 | EHHADH | -
RE3564X: 3-Hydroxyacyl Coenzyme A Dehydrogenase | NAD+ + 20 Coenzyme A-20-Oxo-18R-Hydroxyleucotriene B4 <-> H+ + NADH + 18,20-Dioxo-20 Coenzyme A-Leukotriene B4 | peroxisome | 1.1.1.35 | (EHHADH) or (HSD17B4) | -
RE3564C: 3-Hydroxyacyl Coenzyme A Dehydrogenase | NAD+ + 20 Coenzyme A-20-Oxo-18R-Hydroxyleucotriene B4 <-> H+ + NADH + 18,20-Dioxo-20 Coenzyme A-Leukotriene B4 | cytosol | 1.1.1.35 | HSD17B10 | -
RE3566C: RE3566 | Prostaglandin-A2 <-> Prostaglandin-C2 | cytosol | 1.13.11.31 | - | -
RE3571C: Prostaglandin-Endoperoxide Synthase | 2 Oxygen + (8Z,11Z,14Z)-Eicosatrienoic Acid -> Prostaglandin G1 | cytosol | 1.14.99.1 | - | -
RE3571R: Prostaglandin-Endoperoxide Synthase | 2 Oxygen + (8Z,11Z,14Z)-Eicosatrienoic Acid -> Prostaglandin G1 | endoplasmic reticulum | 1.14.99.1 | (PTGS1) or (PTGS2) | -
HMR_1393: Prostaglandin-Endoperoxide Synthase | 2 H+ + Prostaglandin G1 <-> H2O + Prostaglandin H1 | endoplasmic reticulum | 1.14.99.1 | (PTGS1) or (PTGS2) | -
RE3586X: Palmitoyl Coenzyme A Hydrolase | H2O + 13E-Tetranor-16-Oxo-16 Coenzyme A-Lte4 <-> H+ + CoA + 13E-Tetranor-16-Carboxy-Lte4 | peroxisome | 3.1.2.2 | (ACOT8) or (ACOT4) or (BAAT) | -
RE3587N: Prostaglandin-E Synthase | Prostaglandin H1 <-> Prostaglandin E1 | nucleus | 5.3.99.3 | PTGES3 | -
RE3596M: Carbonyl Reductase (NADPH) | H+ + NADPH + 12-Oxo-20-Carboxy-Leukotriene B4 <-> NADP+ + 12-Oxo-10,11-Dihydro-20-Cooh-Ltb4 | mitochondrion | 1.1.1.184 | DHRS4 | -
RE3596X: Carbonyl Reductase (NADPH) | H+ + NADPH + 12-Oxo-20-Carboxy-Leukotriene B4 <-> NADP+ + 12-Oxo-10,11-Dihydro-20-Cooh-Ltb4 | peroxisome | 1.1.1.184 | DHRS4 | -
RE3597X: Carbonyl Reductase (NADPH) | H+ + NADPH + W-Carboxy Leukotriene B4 <-> NADP+ + 20-COOH-10,11-Dihydro-Leukotriene B4 | peroxisome | 1.1.1.184 | DHRS4 | -
TXB2c: Formation of Thromboxane B2 | H2O + Thromboxane A2 <-> Thromboxane B2 | cytosol | - | - | -
RE3477C1: NAD Dependent 11-Hydroxythromboxane B2 Dehydrogenase | NAD+ + Thromboxane B2 -> H+ + NADH + 11-Dehydrothromboxane B2 | cytosol | - | - | -
HMR_1317: HMR 1317 | H+ + NADH + 11-Dehydrothromboxane B2 <-> NAD+ + 9S,11,15S-Trihydroxy-Thromboxa-5Z,13E-Dien-1-Oic Acid | cytosol | 5.3.99.5 | - | -
HMR_1305: Prostaglandin-Endoperoxide Synthase | 2 Oxygen + Arachidonate -> Prostaglandin-G2 | endoplasmic reticulum | 1.14.99.1 | (PTGS1) or (PTGS2) | -
HMR_1307: Prostaglandin-Endoperoxide Synthase | 2 H+ + Prostaglandin-G2 -> H2O + Prostaglandin H2 | endoplasmic reticulum | 1.14.99.1 | (PTGS1) or (PTGS2) | -
HMR_1319 | H+ + NADH + 6-Keto-Prostaglandin E1 <-> NAD+ + 6-Oxo-Prostaglandin F1Alpha | cytosol | - | - | -
HMR_1318: HMR 1318 | 6-Oxo-Prostaglandin F1Alpha <-> H2O + Prostaglandin I2 | cytosol | - | - | -
HMR_1320 | Hydrogen Peroxide + H+ + NADH + 6-Oxo-Prostaglandin F1Alpha <-> H2O + Oxygen + NAD+ + Prostaglandin-F1Alpha | cytosol | - | - | -
HMR_1337 | 11,15-Dioxo-9S-Hydroxy-5Z-Prostenoic Acid <-> 2 H+ + 9S-Hydroxy-11,15-Dioxo-5Z,13E-Prostadienoic Acid | cytosol | 1.1.1.188 | - | -
HMR_1344: 15-Hydroxyprostaglandin Dehydrogenase (NAD+) | H+ + NADPH + 15-Oxo-Prostaglandin E2-Glyceryl Ester <-> NADP+ + Prostaglandin Pge2 Glyceryl Ester | cytosol | 1.1.1.141 | HPGD | -
RE2070C: RE2070 | Prostaglandin Pge2 Glyceryl Ester <-> H2O + Prostaglandin Pgb2 Glyceryl Ester | cytosol | - | - | -
HMR_1374 | H2O + 11-Oxo-5Z,9,12E,14E-Prostatetraenoic Acid <-> Delta12-Prostaglandin J2 | cytosol | - | - | -
RE3423C: RE3423 | Delta12-Prostaglandin J2 <-> H2O + 15-Deoxy-Prostaglandin J2 | cytosol | 1.4.3.6 | - | -
RE2080C: RE2080 | Prostaglandin J2 <-> H2O + 15-Deoxy-Prostaglandin J2 | cytosol | - | - | -
RE3534C: Glutathione Transferase | Reduced Glutathione + Delta12-Prostaglandin J2 <-> S-(9-Deoxy-Delta9,12-Prostaglandin D2)-Glutathione | cytosol | 2.5.1.18 | - | -
RE3536C: Prostaglandin-F Synthase | H+ + NADPH + S-(9-Deoxy-Delta9,12-Prostaglandin D2)-Glutathione <-> NADP+ + S-(11-Oh-9-Deoxy-Delta9,12-Prostaglandin D2)-Glutathione | cytosol | 1.1.1.188 | - | -
HMR_1373: HMR 1373 | Delta12-Prostaglandin J2 <-> Prostaglandin J2 | cytosol | - | - | -
RE3533C: Glutathione Transferase | Reduced Glutathione + Prostaglandin J2 <-> S-(Prostaglandin J2)-Glutathione | cytosol | 2.5.1.18 | - | -
HMR_1388: Arachidonate 15-Lipoxygenase | Oxygen + Dihomo-Gamma-Linolenate -> 15-Hydroperoxyeicosa-8Z,11Z,13E-Trienoate | cytosol | 1.13.11.33 | (ALOX15) or (ALOX15B) | -
RE3570C: RE3570 | 2 H+ + 15-Hydroperoxyeicosa-8Z,11Z,13E-Trienoate <-> H2O + 15-Hydroxy-(8Z,11Z,13E)-Eicosatrienoate | cytosol | 1.13.11.31 | - | -
HMR_1390: Prostaglandin-Endoperoxide Synthase | 2 Oxygen + Dihomo-Gamma-Linolenate -> Prostaglandin G1 | cytosol | 1.14.99.1 | (PTGS1) or (PTGS2) | -
HMR_1391: Prostaglandin-Endoperoxide Synthase | 2 Oxygen + Dihomo-Gamma-Linolenate -> Prostaglandin G1 | endoplasmic reticulum | 1.14.99.1 | (PTGS1) or (PTGS2) | -